AGORA2 Escherichia coli str K 12 substr DH10B: Biotin metabolism
Organism: Escherichia coli str K 12 substr DH10B
17 reactions and 9 genes.

1. 8-amino-7-oxononanoate synthase (AOXSr), EC 2.3.1.47
   L-alanine + H+ + Pimeloyl-CoA <-> 8-Amino-7-oxononanoate + CO2 + CoA  (cytosol)
   MetaNetX MNXR733

2. adenosylmethionine-8-amino-7-oxononanoate transaminase (AMAOTr), EC 2.6.1.62
   8-Amino-7-oxononanoate + S-Adenosyl-L-methionine <-> S-Adenosyl-4-methylthio-2-oxobutanoate + 7,8-Diaminononanoate  (cytosol)
   Genes: 316385.7.848.peg
   MetaNetX MNXR700

3. dethiobiotin synthase (DBTS), EC 6.3.3.3
   ATP + CO2 + 7,8-Diaminononanoate -> ADP + Dethiobiotin + 3 H+ + phosphate  (cytosol)
   Genes: 316385.7.1750.peg or 316385.7.852.peg
   MetaNetX MNXR1455

4. Biotin synthase (BTS4), EC 2.8.1.6
   S-Adenosyl-L-methionine + Dethiobiotin + Sulfur -> Biotin + 5-Deoxyadenosine + H+ + L-methionine  (cytosol)
   Genes: 316385.7.849.peg
   MetaNetX MNXR81823

5. Biotin sulfoxide reductase (BSORx), EC 1.-.-.-
   d-biotin d-sulfoxide + H+ + NADH -> Biotin + H2O + NAD+  (cytosol)
   Genes: ECDH10B_RS18980
   MetaNetX MNXR26767

6. Biotin sulfoxide reductase (BSORy), EC 1.-.-.-
   d-biotin d-sulfoxide + H+ + NADPH -> Biotin + H2O + NADP+  (cytosol)
   Genes: ECDH10B_RS18980
   MetaNetX MNXR26768

7. biotin-carboxyl-carrier-protein:carbon-dioxide ligase (ADP-forming) (BTNCLi)
   Holocarboxylase (biotin covalent bound to Lys residue of apoC) + ATP + Bicarbonate -> ADP + Carboxybiotin-carboxyl-carrier protein + H+ + phosphate  (cytosol)
   Genes: ECDH10B_RS17430 and ECDH10B_RS21200 and unknown gene and ECDH10B_RS17435

8. Malonyl-CoA methyltransferase BioC (MALCOAMT), EC 2.1.1.197
   S-Adenosyl-L-methionine + Malonyl-CoA -> S-Adenosyl-L-homocysteine + Malonyl-CoA methyl ester  (cytosol)

9. Malonyl-CoA condensation catalyzed by FabH (MALCOACD)
   H+ + Malonyl-[acyl-carrier protein] + Malonyl-CoA methyl ester -> 3-ketoglutaryl-ACP methyl ester + CO2 + CoA  (cytosol)

10. 3-ketoacyl-ACP-reductase (FabG) (3OAACPR1)
   3-ketoglutaryl-ACP methyl ester + H+ + NADPH -> 3-hydroxyglutaryl-ACP methyl ester + NADP+  (cytosol)

11. 3-hydroxyacyl-ACP-dehydratase (FabZ) (3HACPR1)
   3-hydroxyglutaryl-ACP methyl ester -> Enoylglutaryl-ACP methyl ester + H2O  (cytosol)

12. Enoyl-ACP-reductase (FabI) (EACPR1)
   Enoylglutaryl-ACP methyl ester + H+ + NADPH -> Glutaryl-ACP methyl ester + NADP+  (cytosol)

13. Glutaryl-ACP condensation catalyzed by FabB or FabF (GACPCD)
   Glutaryl-ACP methyl ester + H+ + Malonyl-[acyl-carrier protein] -> 3-ketopimeloyl-ACP methyl ester + acyl carrier protein + CO2  (cytosol)

14. 3-ketoacyl-ACP-reductase (FabG) (3OAACPR2)
   3-ketopimeloyl-ACP methyl ester + H+ + NADPH -> 3-hydroxypimeloyl-ACP methyl ester + NADP+  (cytosol)

15. 3-hydroxyacyl-ACP-dehydratase (FabZ) (3HACPR2)
   3-hydroxypimeloyl-ACP methyl ester -> Enoylpimeloyl-ACP methyl ester + H2O  (cytosol)

16. Enoyl-ACP-reductase (FabI) (EACPR2)
   Enoylpimeloyl-ACP methyl ester + H+ + NADPH -> NADP+ + Pimeloyl-ACP methyl ester  (cytosol)

17. Cleavage of ester from pimeloyl-ACP methyl ester (BioH) (PMACPME), EC 3.1.1.85
   H2O + Pimeloyl-ACP methyl ester -> H+ + methanol + Pimeloyl-ACP  (cytosol)
   Genes: 316385.7.3610_4.peg